One subsystem of 1747.94 (emmamglass/Bacterial_Pathogens_GENRE_Database), a genome-scale metabolic model of Cutibacterium acnes: 15 reactions and 14 genes.
The model file names no subsystems; reactions are grouped by the subsystem or pathway that their identifiers have in BiGG, VMH, KEGG or MetaCyc, so a group may be only a fragment of its pathway.
Gene identifiers with a prefix, such as pac:PPA0261, appear to be sequence matches in KEGG and can belong to other species.

- H2O + GTP → Formamidopyrimidine nucleoside triphosphate + H+ in the cytosol. Gtp 8,9-Hydrolase (EC 3.5.4.16), encoded by pac:PPA0261 or lte:JMUB4039_1986.
- H2O + Formamidopyrimidine nucleoside triphosphate ⇌ 2,5-Diaminopyrimidine nucleoside triphosphate + Formate + H+ in the cytosol. Formamidopyrimidine Nucleoside Triphosphate Amidohydrolase (EC 3.5.4.16), encoded by pac:PPA0261 or lte:JMUB4039_1986.
- 2,5-Diaminopyrimidine nucleoside triphosphate ⇌ 2,5-Diamino-6-(5'-triphosphoryl-3',4'-trihydroxy-2'-oxopentyl)- amino-4-oxopyrimidine in the cytosol. 2,5-Diaminopyrimidine Nucleoside Triphosphate Mutase (EC 3.5.4.16), encoded by pac:PPA0261 or lte:JMUB4039_1986.
- 2,5-Diamino-6-(5'-triphosphoryl-3',4'-trihydroxy-2'-oxopentyl)- amino-4-oxopyrimidine → H2O + 7,8-Dihydroneopterin 3'-triphosphate in the cytosol. 2-Amino-4-Hydroxy-6-(Erythro-1,2,3-Trihydroxypropyl) Dihydropteridine Triphosphate Hydrolase (EC 3.5.4.16), encoded by pac:PPA0261 or lte:JMUB4039_1986.
- 7,8-Dihydroneopterin 3'-triphosphate + 3 H2O → Dihydroneopterin + 3 Phosphate + 2 H+ in the cytosol. 2-Amino-4-Hydroxy-6-(Erythro-1,2,3-Trihydroxypropyl) Dihydropteridine Triphosphate Phosphohydrolase (Alkaline Optimum) (EC 3.1.3.1), encoded by llm:llmg_1854.
- Dihydroneopterin ⇌ Glycolaldehyde + 6-hydroxymethyl dihydropterin in the cytosol. Dihydroneopterin Aldolase (EC 4.1.2.25), encoded by xya:ET471_03330 or pad:TIIST44_06055.
- 6-hydroxymethyl dihydropterin + ATP ⇌ 2-Amino-4-hydroxy-6-hydroxymethyl-7-8-dihydropteridinediphosphate + AMP + 2 H+ in the cytosol. 2-amino-4-hydroxy-6-hydroxymethyldihydropteridine diphosphokinase (EC 2.7.6.3), encoded by xya:ET471_03330 or pad:TIIST44_06060.
- ABEE + 2-Amino-4-hydroxy-6-hydroxymethyl-7-8-dihydropteridinediphosphate → PPi + Dihydropteroate in the cytosol. (2-amino-4-hydroxy-7,8-dihydropteridin-6-yl)methyl-diphosphate:4-aminobenzoate 2-amino-4-hydroxydihydropteridine-6-methenyltransferase (EC 2.5.1.15), encoded by pad:TIIST44_06050.
- Dihydropteroate + ATP + L-Glutamate → Dihydrofolate + ADP + Phosphate + H+ in the cytosol. 7,8-dihydrofolate synthetase (EC 6.3.2.12, 6.3.2.17), encoded by pac:PPA0821.
- ABEE + 6-hydroxymethyl dihydropterin ⇌ H2O + Dihydropteroate in the cytosol. 2-Amino-4-hydroxy-6-hydroxymethyl-7,8-dihydropteridine:4- (EC 2.5.1.15), encoded by pad:TIIST44_06050.
- H2O + GTP → 8-amino-2,12,12-trihydroxy-4,4a,5a,6,9,10,11,11a,12,12a-decahydro-[1,3,2]dioxaphosphinino[4',5':5,6]pyrano[3,2-g]pteridine 2-oxide + PPi + H+ in the cytosol. Molybdenum Cofactor Biosynthesis Protein 1 (EC 4.1.99.18), encoded by cacn:RN83_03030 or kpf:IX53_07180.
- L-Glutamine + Chorismate ⇌ L-Glutamate + ADC in the cytosol. Aminodeoxychorismate Synthase (EC 2.6.1.85), encoded by rsa:RSal33209_1025 or rha:RHA1_ro06665 or cacn:RN83_10180.
- ATP + L-Glutamate + Tetrahydrofolate ⇌ THF-L-glutamate + ADP + Phosphate + H+ in the cytosol. Folylpolyglutamate synthase (EC 6.3.2.17), encoded by pac:PPA0821.
- ATP + L-Glutamate ⇌ ADP + Phosphate + THF-L-glutamate in the cytosol. Tetrahydrofolyl-[Glu](n):L-glutamate gamma-ligase (ADP-forming) (EC 6.3.2.17), encoded by pac:PPA0821.
- ADC → ABEE + Pyruvate + H+ in the cytosol. Aminodeoxychorismate Lyase (EC 4.1.3.38), encoded by pad:TIIST44_04110.

Subsystem: Folate biosynthesis